A KEGG organism pathway
Organism: Streptomyces malaysiensis HNM0141 (Prokaryotes > Bacteria > Actinomycetota > Streptomyces) (part 10 of 10)
Derived from the reference map by orthology, which does not show that the pathway is active here.

## Further reactions
* 3-Oxoacyl-[acyl-carrier protein] <=> (3R)-3-Hydroxyacyl-[acyl-carrier protein]. (3R)-3-Hydroxyacyl-[acyl-carrier protein] + NADP+ <=> 3-Oxoacyl-[acyl-carrier protein] + NADPH + H+ (R02767, EC 1.1.1.100). Catalysed by 3-oxoacyl-[acyl-carrier protein] reductase: I1A49_00390, I1A49_02515, I1A49_05240, I1A49_06310, fabG, I1A49_09585, I1A49_12115, I1A49_17730, I1A49_18265, I1A49_18425, I1A49_24215, I1A49_27435, I1A49_39525, I1A49_43955, I1A49_44340, I1A49_45130, I1A49_45375, I1A49_45585, I1A49_46570.
* (3R)-3-Hydroxyacyl-[acyl-carrier protein] <=> trans-2,3-Dehydroacyl-[acyl-carrier protein]. (3R)-3-Hydroxyacyl-[acyl-carrier protein] <=> trans-2,3-Dehydroacyl-[acyl-carrier protein] + H2O (R10208, EC 4.2.1.59). Catalysed by 3-hydroxyacyl-[acyl-carrier-protein] dehydratase: I1A49_18430, I1A49_18435, I1A49_32785, I1A49_32790, I1A49_44275, I1A49_44280.
* UDP-N-acetylmuramoyl-L-alanine <=> UDP-N-acetylmuramoyl-L-alanyl-D-glutamate. ATP + UDP-N-acetylmuramoyl-L-alanine + D-Glutamate <=> ADP + Orthophosphate + UDP-N-acetylmuramoyl-L-alanyl-D-glutamate (R02783, EC 6.3.2.9). Catalysed by UDP-N-acetylmuramoylalanine--D-glutamate ligase: I1A49_13240.
* UDP-N-acetylmuramoyl-L-alanyl-gamma-D-glutamyl-L-lysine <=> UDPMurNAc(oyl-L-Ala-D-gamma-Glu-L-Lys-D-Ala-D-Ala). ATP + UDP-N-acetylmuramoyl-L-alanyl-gamma-D-glutamyl-L-lysine + D-Alanyl-D-alanine <=> ADP + Orthophosphate + UDPMurNAc(oyl-L-Ala-D-gamma-Glu-L-Lys-D-Ala-D-Ala) (R04573, EC 6.3.2.10). Catalysed by UDP-N-acetylmuramoyl-tripeptide--D-alanyl-D-alanine ligase: I1A49_13250.
* UDPMurNAc(oyl-L-Ala-D-gamma-Glu-L-Lys-D-Ala-D-Ala) <=> MurAc(oyl-L-Ala-D-gamma-Glu-L-Lys-D-Ala-D-Ala)-diphospho-undecaprenol. UDPMurNAc(oyl-L-Ala-D-gamma-Glu-L-Lys-D-Ala-D-Ala) + di-trans,poly-cis-Undecaprenyl phosphate <=> UMP + MurAc(oyl-L-Ala-D-gamma-Glu-L-Lys-D-Ala-D-Ala)-diphospho-undecaprenol (R05629, EC 2.7.8.13). Catalysed by phospho-N-acetylmuramoyl-pentapeptide-transferase: I1A49_13245.
* MurAc(oyl-L-Ala-D-gamma-Glu-L-Lys-D-Ala-D-Ala)-diphospho-undecaprenol <=> Undecaprenyl-diphospho-N-acetylmuramoyl-(N-acetylglucosamine)-L-alanyl-gamma-D-glutamyl-L-lysyl-D-alanyl-D-alanine. MurAc(oyl-L-Ala-D-gamma-Glu-L-Lys-D-Ala-D-Ala)-diphospho-undecaprenol + UDP-N-acetyl-alpha-D-glucosamine <=> Undecaprenyl-diphospho-N-acetylmuramoyl-(N-acetylglucosamine)-L-alanyl-gamma-D-glutamyl-L-lysyl-D-alanyl-D-alanine + UDP (R05662, EC 2.4.1.227). Catalysed by UDP-N-acetylglucosamine--N-acetylmuramyl-(pentapeptide) pyrophosphoryl-undecaprenol N-acetylglucosamine transferase: murG.
* Undecaprenyl-diphospho-N-acetylmuramoyl-(N-acetylglucosamine)-L-alanyl-gamma-D-glutamyl-L-lysyl-D-alanyl-D-alanine <=> Undecaprenyl-diphospho-N-acetylmuramoyl-(N-acetylglucosamine)-L-alanyl-D-isoglutaminyl-L-lysyl-D-alanyl-D-alanine. ATP + Undecaprenyl-diphospho-N-acetylmuramoyl-(N-acetylglucosamine)-L-alanyl-gamma-D-glutamyl-L-lysyl-D-alanyl-D-alanine + Ammonia <=> ADP + Orthophosphate + Undecaprenyl-diphospho-N-acetylmuramoyl-(N-acetylglucosamine)-L-alanyl-D-isoglutaminyl-L-lysyl-D-alanyl-D-alanine (R05030, EC 6.3.5.13). Catalysed by lipid II isoglutaminyl synthase (glutamine-hydrolysing): I1A49_38245; lipid II isoglutaminyl synthase (glutamine-hydrolysing): I1A49_38250.
* XTP <=> Xanthosine 5'-phosphate. XTP + H2O <=> Xanthosine 5'-phosphate + Diphosphate (R02720, EC 3.6.1.66). Catalysed by XTP/dITP diphosphohydrolase: rdgB.
* 5-Hydroxyindoleacetaldehyde <=> Serotonin. Serotonin + H2O + Oxygen <=> 5-Hydroxyindoleacetaldehyde + Ammonia + Hydrogen peroxide (R02908, EC 1.4.3.4). Catalysed by monoamine oxidase: I1A49_08275.
* Pantetheine <=> Pantetheine 4'-phosphate. ATP + Pantetheine <=> ADP + Pantetheine 4'-phosphate (R02971, EC 2.7.1.33). Catalysed by type I pantothenate kinase: I1A49_26525; type III pantothenate kinase: I1A49_21565.
* UDP-N-acetylmuramoyl-L-alanine <=> UDP-N-acetylmuramate. ATP + UDP-N-acetylmuramate + L-Alanine <=> ADP + Orthophosphate + UDP-N-acetylmuramoyl-L-alanine (R03193, EC 6.3.2.8). Catalysed by UDP-N-acetylmuramate--alanine ligase: I1A49_33475.
* O-Acetyl-L-homoserine <=> L-Cystathionine. O-Acetyl-L-homoserine + L-Cysteine <=> L-Cystathionine + Acetate (R03217, EC 2.5.1.48). Catalysed by cystathionine gamma-synthase: I1A49_28160.
* 4-Trimethylammoniobutanal <=> 4-Trimethylammoniobutanoate. 4-Trimethylammoniobutanal + NAD+ + H2O <=> 4-Trimethylammoniobutanoate + NADH + H+ (R03283, EC 1.2.1.3). Catalysed by aldehyde dehydrogenase (NAD+): I1A49_14490, I1A49_20025, I1A49_21770, I1A49_43255.
* 2-Carboxy-2,5-dihydro-5-oxofuran-2-acetate <=> 3-Carboxy-cis,cis-muconate (R03307, EC 5.5.1.2). Catalysed by 3-carboxy-cis,cis-muconate cycloisomerase: pcaB (I1A49_15875).
* 3-Carboxy-cis,cis-muconate <=> 3,4-Dihydroxybenzoate. 3,4-Dihydroxybenzoate + Oxygen <=> 3-Carboxy-cis,cis-muconate (R01631, EC 1.13.11.3). Catalysed by protocatechuate 3,4-dioxygenase, alpha subunit: pcaG (I1A49_15870); protocatechuate 3,4-dioxygenase, beta subunit: pcaH (I1A49_15865).
* 2-Carboxy-2,5-dihydro-5-oxofuran-2-acetate <=> 2-Oxo-2,3-dihydrofuran-5-acetate. 2-Carboxy-2,5-dihydro-5-oxofuran-2-acetate <=> 2-Oxo-2,3-dihydrofuran-5-acetate + CO2 (R03470, EC 4.1.1.44). Catalysed by 4-carboxymuconolactone decarboxylase: I1A49_27280; 3-oxoadipate enol-lactonase / 4-carboxymuconolactone decarboxylase: pcaC.
* 2',3'-Cyclic AMP <=> 3'-AMP. 2',3'-Cyclic AMP + H2O <=> 3'-AMP (R03537, EC 3.1.4.16). Catalysed by 2',3'-cyclic-nucleotide 2'-phosphodiesterase / 3'-nucleotidase: I1A49_12870.
* 3'-AMP <=> Adenosine. 3'-AMP + H2O <=> Adenosine + Orthophosphate (R01562, EC 3.1.3.6). Catalysed by 2',3'-cyclic-nucleotide 2'-phosphodiesterase / 3'-nucleotidase: I1A49_12870.
* 2',3'-Cyclic UMP <=> 3'-UMP. 2',3'-Cyclic UMP + H2O <=> 3'-UMP (R03538, EC 3.1.4.16). Catalysed by 2',3'-cyclic-nucleotide 2'-phosphodiesterase / 3'-nucleotidase: I1A49_12870.
* 3'-UMP <=> Uridine. 3'-UMP + H2O <=> Uridine + Orthophosphate (R01877, EC 3.1.3.6). Catalysed by 2',3'-cyclic-nucleotide 2'-phosphodiesterase / 3'-nucleotidase: I1A49_12870.
* Carbamate <=> Carbamoyl phosphate. ATP + Carbamate <=> ADP + Carbamoyl phosphate (R01395, EC 6.3.5.5). Catalysed by carbamoyl-phosphate synthase large subunit: carB; carbamoyl-phosphate synthase small subunit: carA.
* D-Allose 6-phosphate <=> D-Allulose 6-phosphate (R09030, EC 5.3.1.6). Catalysed by ribose 5-phosphate isomerase B: I1A49_08800, I1A49_17045, I1A49_27975, I1A49_42895.
* L-Selenocysteine <=> L-Alanine + Hydrogen selenide. L-Selenocysteine + Reduced acceptor <=> Hydrogen selenide + L-Alanine + Acceptor (R03599, EC 4.4.1.16). Catalysed by cysteine desulfurase / selenocysteine lyase: I1A49_12480.
* 2-Dehydro-3-deoxy-L-fuconate <=> L-Fuconate. L-Fuconate <=> 2-Dehydro-3-deoxy-L-fuconate + H2O (R03688, EC 4.2.1.68). Catalysed by L-fuconate dehydratase: I1A49_10870.
* Aminoacetone <=> Methylglyoxal. Aminoacetone + H2O + Oxygen <=> Methylglyoxal + Ammonia + Hydrogen peroxide (R02529, EC 1.4.3.21, 1.4.3.4). Catalysed by monoamine oxidase: I1A49_08275; primary-amine oxidase: I1A49_04785, I1A49_33515.
* Phylloquinone <=> Phylloquinol. Phylloquinone + NADH + H+ <=> Phylloquinol + NAD+ (R03816, EC 1.6.5.2). Catalysed by NAD(P)H dehydrogenase (quinone): I1A49_25195, I1A49_45200; NAD(P)H dehydrogenase (quinone): I1A49_02545, I1A49_15085, I1A49_26010, I1A49_34305.
* Glutaminyl-tRNA <=> L-Glutamyl-tRNA(Gln). Glutaminyl-tRNA + L-Glutamate + Orthophosphate + ADP <=> L-Glutamyl-tRNA(Gln) + L-Glutamine + ATP + H2O (R03905, EC 6.3.5.7). Catalysed by aspartyl-tRNA(Asn)/glutamyl-tRNA(Gln) amidotransferase subunit A: I1A49_03685, I1A49_18350, gatA (I1A49_31005), I1A49_42185, I1A49_43905, I1A49_46250; aspartyl-tRNA(Asn)/glutamyl-tRNA(Gln) amidotransferase subunit B: gatB (I1A49_31015); aspartyl-tRNA(Asn)/glutamyl-tRNA(Gln) amidotransferase subunit C: gatC (I1A49_31000).
* 2',3'-Cyclic CMP <=> 3'-CMP. 2',3'-Cyclic CMP + H2O <=> 3'-CMP (R03929, EC 3.1.4.16). Catalysed by 2',3'-cyclic-nucleotide 2'-phosphodiesterase / 3'-nucleotidase: I1A49_12870.
* 3'-CMP <=> Cytidine. 3'-CMP + H2O <=> Cytidine + Orthophosphate (R02370, EC 3.1.3.6). Catalysed by 2',3'-cyclic-nucleotide 2'-phosphodiesterase / 3'-nucleotidase: I1A49_12870.
* 2-Hydroxyglutarate <=> 2-Hydroxyglutaryl-CoA. Acetyl-CoA + 2-Hydroxyglutarate <=> Acetate + 2-Hydroxyglutaryl-CoA (R04000, EC 2.8.3.12). Catalysed by glutaconate CoA-transferase, subunit A: I1A49_15850; glutaconate CoA-transferase, subunit B: I1A49_15855.
* 3-Hydroxyisovaleryl-CoA <=> 3-Methylcrotonyl-CoA. 3-Hydroxyisovaleryl-CoA <=> 3-Methylcrotonyl-CoA + H2O (R04137, EC 4.2.1.17). Catalysed by enoyl-CoA hydratase: I1A49_30785; 3-hydroxyacyl-CoA dehydrogenase / enoyl-CoA hydratase / 3-hydroxybutyryl-CoA epimerase: I1A49_35415.
* Globoside <=> alpha-D-Galactosyl-(1->4)-beta-D-galactosyl-(1->4)-beta-D-glucosyl-(1<->1)-ceramide. alpha-D-Galactosyl-(1->4)-beta-D-galactosyl-(1->4)-beta-D-glucosyl-(1<->1)-ceramide + N-Acetyl-D-galactosamine <=> Globoside + H2O (R04184, EC 3.2.1.52). Catalysed by hexosaminidase: I1A49_17965, I1A49_18995, I1A49_20285.
* alpha-D-Galactosyl-(1->4)-beta-D-galactosyl-(1->4)-beta-D-glucosyl-(1<->1)-ceramide <=> Lactosylceramide. alpha-D-Galactosyl-(1->4)-beta-D-galactosyl-(1->4)-beta-D-glucosyl-(1<->1)-ceramide + H2O <=> D-Galactose + Lactosylceramide (R03618, EC 3.2.1.22). Catalysed by alpha-galactosidase: I1A49_37630; alpha-galactosidase: I1A49_00145, I1A49_07520, I1A49_33020, I1A49_33040, I1A49_37935, I1A49_42010.
* (2S,3S)-3-Hydroxy-2-methylbutanoyl-CoA <=> 2-Methylacetoacetyl-CoA. (2S,3S)-3-Hydroxy-2-methylbutanoyl-CoA + NAD+ <=> 2-Methylacetoacetyl-CoA + NADH + H+ (R04203, EC 1.1.1.35). Catalysed by 3-hydroxyacyl-CoA dehydrogenase / enoyl-CoA hydratase / 3-hydroxybutyryl-CoA epimerase: I1A49_35415.
* (2S,3S)-3-Hydroxy-2-methylbutanoyl-CoA <=> 2-Methylbut-2-enoyl-CoA. (2S,3S)-3-Hydroxy-2-methylbutanoyl-CoA <=> 2-Methylbut-2-enoyl-CoA + H2O (R04204, EC 4.2.1.17). Catalysed by enoyl-CoA hydratase: I1A49_30785; 3-hydroxyacyl-CoA dehydrogenase / enoyl-CoA hydratase / 3-hydroxybutyryl-CoA epimerase: I1A49_35415.
* 2-Methylbut-2-enoyl-CoA <=> (S)-2-Methylbutanoyl-CoA. (S)-2-Methylbutanoyl-CoA + Acceptor <=> 2-Methylbut-2-enoyl-CoA + Reduced acceptor (R03172, EC 1.3.8.5, 1.3.8.7). Catalysed by acyl-CoA dehydrogenase: I1A49_11165, I1A49_36755; short-chain 2-methylacyl-CoA dehydrogenase: I1A49_17960.
* 2-Pyrone-4,6-dicarboxylate <=> (1E)-4-Oxobut-1-ene-1,2,4-tricarboxylate. 2-Pyrone-4,6-dicarboxylate + H2O <=> (1E)-4-Oxobut-1-ene-1,2,4-tricarboxylate (R04277, EC 3.1.1.57). Catalysed by 2-pyrone-4,6-dicarboxylate lactonase: I1A49_20040.
* (1E)-4-Oxobut-1-ene-1,2,4-tricarboxylate <=> (1E,3E)-4-Hydroxybuta-1,3-diene-1,2,4-tricarboxylate (R07839, EC 5.3.2.8). Catalysed by 4-oxalomesaconate tautomerase: I1A49_05380.
* 4-Hydroxyphenylethanol <=> 4-Hydroxyphenylacetaldehyde. 4-Hydroxyphenylethanol + NAD+ <=> 4-Hydroxyphenylacetaldehyde + NADH + H+ (R04304, EC 1.1.1.90). Catalysed by aryl-alcohol dehydrogenase: I1A49_43490.
* O-1-Alk-1-enyl-2-acyl-sn-glycero-3-phosphoethanolamine <=> 1-Alkenyl-2-acylglycerol. O-1-Alk-1-enyl-2-acyl-sn-glycero-3-phosphoethanolamine + H2O <=> 1-Alkenyl-2-acylglycerol + Ethanolamine phosphate (R07381, EC 3.1.4.3). Catalysed by phospholipase C: I1A49_04045, I1A49_18320, I1A49_45015, I1A49_45020.
* 4-Carboxy-4-hydroxy-2-oxoadipate <=> (1E)-4-Oxobut-1-ene-1,2,4-tricarboxylate. 4-Carboxy-4-hydroxy-2-oxoadipate <=> (1E)-4-Oxobut-1-ene-1,2,4-tricarboxylate + H2O (R04478, EC 4.2.1.83). Catalysed by 4-oxalmesaconate hydratase: I1A49_20035, I1A49_42915; 4-oxalomesaconate hydratase: I1A49_02825.
* N-Acetyl-D-galactosaminyl-(N-acetylneuraminyl)-D-galactosyl-D-glucosylceramide <=> GM3. N-Acetyl-D-galactosaminyl-(N-acetylneuraminyl)-D-galactosyl-D-glucosylceramide + H2O <=> GM3 + N-Acetyl-D-galactosamine (R04586, EC 3.2.1.52). Catalysed by hexosaminidase: I1A49_17965, I1A49_18995, I1A49_20285.
* GM3 <=> Lactosylceramide. Lactosylceramide + N-Acetylneuraminate <=> GM3 + H2O (R03491, EC 3.2.1.18). Catalysed by sialidase-1: I1A49_14055, I1A49_34735.
* Cortolone <=> Tetrahydrocortisone. Cortolone + NAD+ <=> Tetrahydrocortisone + NADH + H+ (R04831, EC 1.1.1.53). Catalysed by 3alpha(or 20beta)-hydroxysteroid dehydrogenase: I1A49_26945.
* Cortol <=> Urocortisol. Cortol + NAD+ <=> Urocortisol + NADH + H+ (R04834, EC 1.1.1.53). Catalysed by 3alpha(or 20beta)-hydroxysteroid dehydrogenase: I1A49_26945.
* Pregnanediol <=> Pregnanolone. Pregnanediol + NAD+ <=> Pregnanolone + NADH + H+ (R04847, EC 1.1.1.53). Catalysed by 3alpha(or 20beta)-hydroxysteroid dehydrogenase: I1A49_26945.
* 3-(3-Hydroxyphenyl)propanoic acid <=> 3-(2,3-Dihydroxyphenyl)propanoate. 3-(3-Hydroxyphenyl)propanoic acid + Oxygen + NADH + H+ <=> 3-(2,3-Dihydroxyphenyl)propanoate + H2O + NAD+ (R06786, EC 1.14.13.127). Catalysed by 3-(3-hydroxy-phenyl)propionate hydroxylase: I1A49_08335, I1A49_32195.
* Phenylpropanoate <=> cis-3-(Carboxy-ethyl)-3,5-cyclo-hexadiene-1,2-diol. Phenylpropanoate + Oxygen + NADH + H+ <=> cis-3-(Carboxy-ethyl)-3,5-cyclo-hexadiene-1,2-diol + NAD+ (R06782, EC 1.14.12.19). Catalysed by 3-phenylpropionate/trans-cinnamate dioxygenase ferredoxin reductase component: I1A49_00635, I1A49_13355, I1A49_15695, I1A49_42920, I1A49_45995; 3-phenylpropionate/trans-cinnamate dioxygenase subunit alpha: I1A49_45980.
* 5-Hydroxyindoleacetaldehyde <=> 5-Hydroxyindoleacetate. 5-Hydroxyindoleacetaldehyde + NAD+ + H2O <=> 5-Hydroxyindoleacetate + H+ + NADH (R04903, EC 1.2.1.3). Catalysed by aldehyde dehydrogenase (NAD+): I1A49_14490, I1A49_20025, I1A49_21770, I1A49_43255.
* 5-Hydroxykynurenamine <=> 4,6-Dihydroxyquinoline. 5-Hydroxykynurenamine + H2O + Oxygen <=> 4,6-Dihydroxyquinoline + Ammonia + Hydrogen peroxide + H2O (R04908, EC 1.4.3.4). Catalysed by monoamine oxidase: I1A49_08275.
* 5-Hydroxykynurenamine <=> 5-Hydroxykynurenine. 5-Hydroxykynurenamine + CO2 <=> 5-Hydroxykynurenine (R04909, EC 4.1.1.28). Catalysed by aromatic-L-amino-acid/L-tryptophan decarboxylase: I1A49_44420.
* Se-Methyl-L-selenocysteine <=> Methaneselenol. Se-Methyl-L-selenocysteine + H2O <=> Pyruvate + Ammonia + Methaneselenol (R09366, EC 4.4.1.1). Catalysed by cystathionine gamma-lyase: I1A49_23200.
* L-Selenocysteine <=> L-Selenocystathionine. O-Phosphorylhomoserine + L-Selenocysteine <=> L-Selenocystathionine + Orthophosphate (R04944, EC 2.5.1.48). Catalysed by cystathionine gamma-synthase: I1A49_28160.
* Selenohomocysteine <=> L-Selenomethionine. Selenohomocysteine + 5-Methyltetrahydropteroyltri-L-glutamate <=> L-Selenomethionine + Tetrahydropteroyltri-L-glutamate (R09365, EC 2.1.1.13, 2.1.1.14). Catalysed by 5-methyltetrahydrofolate--homocysteine methyltransferase: metH; 5-methyltetrahydropteroyltriglutamate--homocysteine methyltransferase: metE.
* L-Selenomethionine <=> Methaneselenol. L-Selenomethionine + H2O <=> Methaneselenol + Ammonia + 2-Oxobutanoate (R04770, EC 4.4.1.1, 4.4.1.11). Catalysed by cystathionine gamma-lyase: I1A49_23200; methionine-gamma-lyase: I1A49_37990, I1A49_44105.
* L-Selenomethionine <=> Selenomethionyl-tRNA(Met). ATP + L-Selenomethionine + tRNA(Met) <=> AMP + Diphosphate + Selenomethionyl-tRNA(Met) (R04773, EC 6.1.1.10). Catalysed by methionyl-tRNA synthetase: I1A49_23870, I1A49_45410.
* L-Selenocysteine <=> L-Selenocystathionine. O-Succinyl-L-homoserine + L-Selenocysteine <=> L-Selenocystathionine + Succinate (R04946, EC 2.5.1.48). Catalysed by cystathionine gamma-synthase: I1A49_28160.
* GA2 <=> Lactosylceramide. GA2 + H2O <=> Lactosylceramide + N-Acetyl-D-galactosamine (R03492, EC 3.2.1.52). Catalysed by hexosaminidase: I1A49_17965, I1A49_18995, I1A49_20285.
* 2',3'-Cyclic GMP <=> Guanosine 3'-phosphate. 2',3'-Cyclic GMP + H2O <=> Guanosine 3'-phosphate (R05135, EC 3.1.4.16). Catalysed by 2',3'-cyclic-nucleotide 2'-phosphodiesterase / 3'-nucleotidase: I1A49_12870.
* Guanosine 3'-phosphate <=> Guanosine. Guanosine 3'-phosphate + H2O <=> Guanosine + Orthophosphate (R02148, EC 3.1.3.6). Catalysed by 2',3'-cyclic-nucleotide 2'-phosphodiesterase / 3'-nucleotidase: I1A49_12870.
* trans-3-Chloroacrylic acid <=> trans-3-Chloroallyl aldehyde. trans-3-Chloroallyl aldehyde + H2O <=> trans-3-Chloroacrylic acid + 2 H+ (R05237, EC 1.2.1.3). Catalysed by aldehyde dehydrogenase (NAD+): I1A49_14490, I1A49_20025, I1A49_21770, I1A49_43255.
* trans-3-Chloroallyl aldehyde <=> trans-3-Chloro-2-propene-1-ol. trans-3-Chloro-2-propene-1-ol + NAD+ <=> trans-3-Chloroallyl aldehyde + NADH + H+ (R05233, EC 1.1.1.1). Catalysed by S-(hydroxymethyl)glutathione dehydrogenase / alcohol dehydrogenase: I1A49_14410; alcohol dehydrogenase, propanol-preferring: I1A49_02725, I1A49_08785, I1A49_17380.
* cis-3-Chloroacrylic acid <=> cis-3-Chloroallyl aldehyde. cis-3-Chloroallyl aldehyde + H2O <=> cis-3-Chloroacrylic acid + 2 H+ (R05238, EC 1.2.1.3). Catalysed by aldehyde dehydrogenase (NAD+): I1A49_14490, I1A49_20025, I1A49_21770, I1A49_43255.
* cis-3-Chloroallyl aldehyde <=> cis-3-Chloro-2-propene-1-ol. cis-3-Chloro-2-propene-1-ol + NAD+ <=> cis-3-Chloroallyl aldehyde + NADH + H+ (R05234, EC 1.1.1.1). Catalysed by S-(hydroxymethyl)glutathione dehydrogenase / alcohol dehydrogenase: I1A49_14410; alcohol dehydrogenase, propanol-preferring: I1A49_02725, I1A49_08785, I1A49_17380.
* Chloroacetic acid <=> Chloroacetaldehyde. Chloroacetaldehyde + NAD+ + H2O <=> Chloroacetic acid + NADH + H+ (R05286, EC 1.2.1.3). Catalysed by aldehyde dehydrogenase (NAD+): I1A49_14490, I1A49_20025, I1A49_21770, I1A49_43255.
* Chloroacetic acid <=> Glycolate. Chloroacetic acid + H2O <=> Glycolate + Hydrochloric acid (R05287, EC 3.8.1.2, 3.8.1.3). Catalysed by 2-haloacid dehalogenase: I1A49_05195, I1A49_46780; haloacetate dehalogenase: I1A49_14285, I1A49_26615.
* Adipate semialdehyde <=> Adipate. Adipate semialdehyde + NADP+ + H2O <=> Adipate + NADPH + H+ (R05099, EC 1.2.1.4). Catalysed by NADP-dependent aldehyde dehydrogenase: I1A49_12290.
* cis-2-Chloro-4-carboxymethylenebut-2-en-1,4-olide <=> 2-Chloromaleylacetate. cis-2-Chloro-4-carboxymethylenebut-2-en-1,4-olide + H2O <=> 2-Chloromaleylacetate (R05511, EC 3.1.1.45). Catalysed by carboxymethylenebutenolidase: I1A49_02935, I1A49_04430, I1A49_06345.
* Biuret <=> Urea-1-carboxylate. Biuret + H2O <=> Urea-1-carboxylate + Ammonia (R05563, EC 3.5.1.84). Catalysed by biuret amidohydrolase: I1A49_09575.
* D-Galactarate <=> 5-Dehydro-4-deoxy-D-glucarate. D-Galactarate <=> 5-Dehydro-4-deoxy-D-glucarate + H2O (R05608, EC 4.2.1.42). Catalysed by L-talarate/galactarate dehydratase: I1A49_04690.
* Cobalt-precorrin 3 <=> Cobalt-precorrin 4. Cobalt-precorrin 3 + S-Adenosyl-L-methionine <=> Cobalt-precorrin 4 + S-Adenosyl-L-homocysteine (R05809, EC 2.1.1.131). Catalysed by precorrin-2 C20-methyltransferase / precorrin-3B C17-methyltransferase: I1A49_39255.
* L-Allothreonine <=> Glycine. L-Allothreonine <=> Glycine + Acetaldehyde (R06171, EC 4.1.2.48). Catalysed by threonine aldolase: I1A49_07595.
* (R,R)-Tartaric acid <=> 2-Hydroxy-3-oxosuccinate. (R,R)-Tartaric acid + NAD+ <=> 2-Hydroxy-3-oxosuccinate + NADH + H+ (R06180, EC 1.1.1.93). Catalysed by tartrate dehydrogenase/decarboxylase / D-malate dehydrogenase: I1A49_14295.
* (R)-Lipoate <=> Lipoyl-AMP. ATP + (R)-Lipoate <=> Diphosphate + Lipoyl-AMP (R07770, EC 6.3.1.20). Catalysed by lipoate---protein ligase: I1A49_05650.
* 4-Fluorocatechol <=> 3-Fluoro-cis,cis-muconate. 4-Fluorocatechol + Oxygen <=> 3-Fluoro-cis,cis-muconate (R08115, EC 1.13.11.1). Catalysed by catechol 1,2-dioxygenase: I1A49_46315.
* 4-Fluoromuconolactone <=> 2-Maleylacetate. 4-Fluoromuconolactone + H2O <=> 2-Maleylacetate + Hydrofluoric acid (R08121, EC 3.1.1.45). Catalysed by carboxymethylenebutenolidase: I1A49_02935, I1A49_04430, I1A49_06345.
* 1D-chiro-Inositol <=> 1-Keto-D-chiro-inositol. 1D-chiro-Inositol + NAD+ <=> 1-Keto-D-chiro-inositol + NADH + H+ (R09951, EC 1.1.1.369). Catalysed by myo-inositol 2-dehydrogenase / D-chiro-inositol 1-dehydrogenase: I1A49_05495, I1A49_17660, I1A49_41370.
* Linamarin <=> Acetone cyanohydrin. Linamarin + H2O <=> Acetone cyanohydrin + beta-D-Glucose (R10040, EC 3.2.1.21). Catalysed by beta-glucosidase: I1A49_01825, I1A49_04955, I1A49_37370, I1A49_39795; beta-glucosidase: I1A49_18170, I1A49_39720.
* (S)-2-Aminobutanoate <=> 2-Oxobutanoate. (S)-2-Aminobutanoate + 2-Oxoglutarate <=> 2-Oxobutanoate + L-Glutamate (R10991, EC 2.6.1.42). Catalysed by branched-chain amino acid aminotransferase: I1A49_31150, I1A49_36155.
* (S)-2-Aminobutanoate <=> gamma-L-Glutamyl-L-2-aminobutyrate. ATP + L-Glutamate + (S)-2-Aminobutanoate <=> ADP + Orthophosphate + gamma-L-Glutamyl-L-2-aminobutyrate (R10993, EC 6.3.2.2). Catalysed by glutamate---cysteine ligase: egtA.
* (R)-Lipoate <=> Enzyme N6-(lipoyl)lysine. ATP + (R)-Lipoate + [Lipoyl-carrier protein]-L-lysine <=> Protein N6-(lipoyl)lysine + AMP + Diphosphate (R11143, EC 6.3.1.20). Catalysed by lipoate---protein ligase: I1A49_05650.
* (R)-Lipoate <=> Lipoylprotein. ATP + (R)-Lipoate + Glycine cleavage system H <=> Lipoylprotein + AMP + Diphosphate (R12433, EC 6.3.1.20). Catalysed by lipoate---protein ligase: I1A49_05650.
* Dihydrolipoate <=> Dihydrolipoyl-AMP. ATP + Dihydrolipoate <=> Dihydrolipoyl-AMP + Diphosphate (R12434). Catalysed by lipoate---protein ligase: I1A49_05650.
* Bilirubin <=> Biliverdin. Bilirubin + Oxidised coenzyme F420-(gamma-Glu)n <=> Biliverdin + Reduced coenzyme F420-(gamma-Glu)n (R12481, EC 1.3.98.-). Catalysed by F420H(2)-dependent biliverdin reductase: I1A49_24415.
* Daidzin <=> Daidzein. Daidzin + H2O <=> Daidzein + beta-D-Glucose (R13051, EC 3.2.1.21). Catalysed by beta-glucosidase: I1A49_01825, I1A49_04955, I1A49_37370, I1A49_39795; beta-glucosidase: I1A49_18170, I1A49_39720.
* Acyl-[acyl-carrier protein] + Malonyl-[acyl-carrier protein] <=> 3-Oxoacyl-[acyl-carrier protein] + CO2 + Acyl-carrier protein (R02768, EC 2.3.1.179). Catalysed by 3-oxoacyl-[acyl-carrier-protein] synthase II: I1A49_15000, I1A49_18480, I1A49_18490, I1A49_18500, I1A49_32750, I1A49_44285, I1A49_44290, I1A49_44295, I1A49_44300.

## Other genes on the map
* I1A49_27830: fatty acid desaturase [K00507; EC 1.14.19.1]
* I1A49_40145: nuclear transport factor 2 family protein [K01822; EC 5.3.3.1]
* I1A49_40150: nuclear transport factor 2 family protein [K01822; EC 5.3.3.1]
* atpB (I1A49_30230): F0F1 ATP synthase subunit A [K02108]
* atpE (I1A49_30235): F-type H+-transporting ATPase subunit c [K02110]
* I1A49_30250: F0F1 ATP synthase subunit alpha [K02111; EC 7.1.2.2, 7.2.2.1]
* atpD (I1A49_30260): F0F1 ATP synthase subunit beta [K02112; EC 7.1.2.2, 7.2.2.1]
* I1A49_30265: F0F1 ATP synthase subunit epsilon [K02114]
* ctaD (I1A49_11680): cytochrome c oxidase subunit I [K02274; EC 7.1.1.9]
* ctaD (I1A49_13580): cytochrome c oxidase subunit I [K02274; EC 7.1.1.9]
* ctaD (I1A49_39590): cytochrome c oxidase subunit I [K02274; EC 7.1.1.9]
* coxB (I1A49_13585): cytochrome c oxidase subunit II [K02275; EC 7.1.1.9]
* I1A49_13560: heme-copper oxidase subunit III [K02276; EC 7.1.1.9]
* I1A49_02250: fucose-binding protein [K02431; EC 5.1.3.29]
* I1A49_01790: 6-phosphogluconolactonase [K02564; EC 3.5.99.6]
* I1A49_13260: penicillin-binding protein 2 [K03587; EC 3.4.16.4]
* I1A49_19805: NAD(P)/FAD-dependent oxidoreductase [K03885; EC 1.6.5.9]
* I1A49_24950: NAD(P)/FAD-dependent oxidoreductase [K03885; EC 1.6.5.9]
* I1A49_39445: NAD(P)/FAD-dependent oxidoreductase [K03885; EC 1.6.5.9]
* I1A49_40040: FAD-dependent oxidoreductase [K03885; EC 1.6.5.9]
* I1A49_43595: FAD-dependent oxidoreductase [K03885; EC 1.6.5.9]
* I1A49_44735: FAD-dependent oxidoreductase [K03885; EC 1.6.5.9]
* I1A49_13555: c-type cytochrome [K03889; EC 7.1.1.8]
* I1A49_13550: Rieske 2Fe-2S domain-containing protein [K03890; EC 7.1.1.8]
* I1A49_13545: ubiquinol-cytochrome c reductase cytochrome b subunit [K03891; EC 7.1.1.8]
* I1A49_18175: cytochrome bc complex cytochrome b subunit [K03891; EC 7.1.1.8]
* I1A49_28535: penicillin-binding protein [K05366; EC 2.4.99.28, 3.4.16.4]
* I1A49_39600: transglycosylase domain-containing protein [K05366; EC 2.4.99.28, 3.4.16.4]
* mrdA (I1A49_16920): penicillin-binding protein 2 [K05515; EC 3.4.16.4]
* I1A49_06395: D-alanyl-D-alanine carboxypeptidase [K07258; EC 3.4.16.4]
* I1A49_20325: D-alanyl-D-alanine carboxypeptidase [K07258; EC 3.4.16.4]
* I1A49_25630: D-alanyl-D-alanine carboxypeptidase [K07258; EC 3.4.16.4]
* I1A49_27025: D-alanyl-D-alanine carboxypeptidase [K07258; EC 3.4.16.4]
* dacB (I1A49_07945): D-alanyl-D-alanine carboxypeptidase/D-alanyl-D-alanine-endopeptidase [K07259; EC 3.4.16.4, 3.4.21.-]
* dacB (I1A49_19125): D-alanyl-D-alanine carboxypeptidase/D-alanyl-D-alanine-endopeptidase [K07259; EC 3.4.16.4, 3.4.21.-]
* dacB (I1A49_21710): D-alanyl-D-alanine carboxypeptidase/D-alanyl-D-alanine-endopeptidase [K07259; EC 3.4.16.4, 3.4.21.-]
* I1A49_03850: SidA/IucD/PvdA family monooxygenase [K10531; EC 1.14.13.195, 1.14.13.196]
* I1A49_42940: lysine N(6)-hydroxylase/L-ornithine N(5)-oxygenase family protein [K10531; EC 1.14.13.195, 1.14.13.196]
* I1A49_45420: lysine N(6)-hydroxylase/L-ornithine N(5)-oxygenase family protein [K10531; EC 1.14.13.195, 1.14.13.196]
* I1A49_02875: aminomethyl transferase family protein [K15066; EC 2.1.1.341]
* I1A49_02900: aminomethyl transferase family protein [K15066; EC 2.1.1.341]
* I1A49_20620: DoxX family protein [K16937; EC 1.8.5.2]
* I1A49_26840: DoxX family protein [K16937; EC 1.8.5.2]
* I1A49_43210: DoxX family membrane protein [K16937; EC 1.8.5.2]
* I1A49_35245: isopenicillin-N N-acyltransferase like protein [K19200]
* I1A49_36865: flavin reductase family protein [K21297; EC 1.5.1.36]
* I1A49_13575: cytochrome c oxidase subunit 4 [K27109; EC 7.1.1.9]

This pathway is Metabolic pathways - Streptomyces malaysiensis HNM0141.
KEGG pathway ssoi01100

## Modules complete in this genome
* Valine/isoleucine biosynthesis, pyruvate => valine / 2-oxobutanoate => isoleucine (M00019)
* Serine biosynthesis, glycerate-3P => serine (M00020)
* GABA (gamma-Aminobutyrate) shunt (M00027)
* Riboflavin biosynthesis, plants and bacteria, GTP => riboflavin/FMN/FAD (M00125)
* C10-C20 isoprenoid biosynthesis, bacteria (M00364)
* C10-C20 isoprenoid biosynthesis, archaea (M00365)
* Histidine biosynthesis, PRPP => histidine (M00026)
* Ornithine biosynthesis, glutamate => ornithine (M00028)
* Methionine degradation (M00035)
* De novo purine biosynthesis, PRPP + glutamine => IMP (M00048)
* Adenine ribonucleotide biosynthesis, IMP => ADP,ATP (M00049)
* Guanine ribonucleotide biosynthesis, IMP => GDP,GTP (M00050)
* Pyrimidine ribonucleotide biosynthesis, UMP => UDP/UTP,CDP/CTP (M00052)
* Ectoine biosynthesis, aspartate => ectoine (M00033)
* Deoxyribonucleotide biosynthesis, ADP/GDP/CDP/UDP => dATP/dGTP/dCTP/dUTP (M00053)
* beta-Oxidation, acyl-CoA synthesis (M00086)
* Cysteine biosynthesis, homocysteine + serine => cysteine (M00338)
* NADH:quinone oxidoreductase, prokaryotes (M00144)
* Succinate dehydrogenase, prokaryotes (M00149)
* Citrate cycle, first carbon oxidation, oxaloacetate => 2-oxoglutarate (M00010)
* Citrate cycle, second carbon oxidation, 2-oxoglutarate => oxaloacetate (M00011)
* Glycolysis, core module involving three-carbon compounds (M00002)
* Gluconeogenesis, oxaloacetate => fructose-6P (M00003)
* Pentose phosphate pathway (Pentose phosphate cycle) (M00004)
* PRPP biosynthesis, ribose-5P => PRPP (M00005)
* Pentose phosphate pathway, oxidative phase, glucose-6P => ribulose-5P (M00006)
* Glycolysis (Embden-Meyerhof pathway), glucose => pyruvate (M00001)
* NAD biosynthesis, aspartate => quinolinate => NAD (M00115)
* Pentose phosphate pathway, non-oxidative phase, fructose-6P => ribose-5P (M00007)
* Citrate cycle (TCA cycle, Krebs cycle) (M00009)
* Proline biosynthesis, glutamate => proline (M00015)
* Lysine biosynthesis, succinyl-DAP pathway, aspartate => lysine (M00016)
* Threonine biosynthesis, aspartate => homoserine => threonine (M00018)
* Coenzyme A biosynthesis, pantothenate => CoA (M00120)
* Heme biosynthesis, plants and bacteria, glutamate => heme (M00121)
* Cobalamin biosynthesis, cobyrinate a,c-diamide => cobalamin (M00122)
* C5 isoprenoid biosynthesis, non-mevalonate pathway (M00096)
* Propanoyl-CoA metabolism, propanoyl-CoA => succinyl-CoA (M00741)
* Assimilatory sulfate reduction, sulfate => H2S (M00176)
* Cytochrome bc1 complex respiratory unit (M00151)
* Cytochrome c oxidase, prokaryotes (M00155)
* Betaine biosynthesis, choline => betaine (M00555)
* Glycine cleavage system (M00621)
* Galactose degradation, Leloir pathway, galactose => alpha-D-glucose-1P (M00632)
* UDP-Gal biosynthesis, Gal => UDP-Gal (M00554)
* Dissimilatory nitrate reduction, nitrate => ammonia (M00530)
* Isoleucine biosynthesis, threonine => 2-oxobutanoate => isoleucine (M00570)
* F-type ATPase, prokaryotes and chloroplasts (M00157)
* Phosphate acetyltransferase-acetate kinase pathway, acetyl-CoA => acetate (M00579)
* Leucine biosynthesis, 2-oxoisovalerate => 2-oxoisocaproate (M00432)
* Fatty acid biosynthesis, elongation (M00083)
* CAM (Crassulacean acid metabolism), dark (M00168)
* beta-Oxidation (M00087)
* Phosphatidylethanolamine (PE) biosynthesis, PA => PS => PE (M00093)
* Arginine biosynthesis, ornithine => arginine (M00844)
* Siroheme biosynthesis, glutamyl-tRNA => siroheme (M00846)
* Lipoic acid biosynthesis, plants and bacteria, octanoyl-ACP => dihydrolipoyl-E2/H (M00881)
* Proline degradation, proline => glutamate (M00970)
* Proline metabolism (M00972)
* Heme biosynthesis, bacteria, glutamyl-tRNA => coproporphyrin III => heme (M00926)
* UDP-GlcNAc biosynthesis, prokaryotes, Fru-6P => UDP-GlcNAc (M00909)
* Adenine ribonucleotide degradation, AMP => Urate (M00958)
* Pyridoxal phosphate biosynthesis, R5P + glyceraldehyde-3P + glutamine => pyridoxal-P (M00916)
* Menaquinone biosynthesis, futalosine pathway (M00930)
* Cyclooctatin biosynthesis, dimethylallyl-PP + isopentenyl-PP => cyclooctatin (M00921)
* UDP-MurNAc biosynthesis, Fru-6P => UDP-MurNAc (M00995)
* Ornithine-ammonia cycle (M00978)
* GDP-Man biosynthesis, Fru-6P => GDP-Man (M01000)

## Related pathways
* Glycolysis / Gluconeogenesis; Citrate cycle (TCA cycle); Pentose phosphate pathway; Pentose and glucuronate interconversions; Fructose and mannose metabolism; Galactose metabolism; Ascorbate and aldarate metabolism; Fatty acid biosynthesis; Fatty acid degradation; Ubiquinone and other terpenoid-quinone biosynthesis; Oxidative phosphorylation; Arginine biosynthesis; Purine metabolism; Pyrimidine metabolism; Alanine, aspartate and glutamate metabolism; Tetracycline biosynthesis; Glycine, serine and threonine metabolism; Monobactam biosynthesis; Cysteine and methionine metabolism; Valine, leucine and isoleucine degradation; Valine, leucine and isoleucine biosynthesis; Lysine biosynthesis; Lysine degradation; Penicillin and cephalosporin biosynthesis; Arginine and proline metabolism; Carbapenem biosynthesis; Histidine metabolism; Tyrosine metabolism; Phenylalanine metabolism; Chlorocyclohexane and chlorobenzene degradation; Benzoate degradation; Fluorobenzoate degradation; Tryptophan metabolism; Phenylalanine, tyrosine and tryptophan biosynthesis; Novobiocin biosynthesis; Staurosporine biosynthesis; Phenazine biosynthesis; beta-Alanine metabolism; Taurine and hypotaurine metabolism; Phosphonate and phosphinate metabolism; Selenocompound metabolism; Cyanoamino acid metabolism; D-Amino acid metabolism; Glutathione metabolism; Starch and sucrose metabolism; Other glycan degradation; Other types of O-glycan biosynthesis; Mannose type O-glycan biosynthesis; Amino sugar and nucleotide sugar metabolism; Streptomycin biosynthesis; Polyketide sugar unit biosynthesis; Acarbose and validamycin biosynthesis; O-Antigen nucleotide sugar biosynthesis; O-Antigen repeat unit biosynthesis; Exopolysaccharide biosynthesis; Peptidoglycan biosynthesis; Teichoic acid biosynthesis; Glycerolipid metabolism; Inositol phosphate metabolism; Glycerophospholipid metabolism; Arachidonic acid metabolism; alpha-Linolenic acid metabolism; Sphingolipid metabolism; Pyruvate metabolism; Dioxin degradation; Xylene degradation; Toluene degradation; Polycyclic aromatic hydrocarbon degradation; Chloroalkane and chloroalkene degradation; Naphthalene degradation; Aminobenzoate degradation; Glyoxylate and dicarboxylate metabolism; Nitrotoluene degradation; Propanoate metabolism; Ethylbenzene degradation; Styrene degradation; Butanoate metabolism; C5-Branched dibasic acid metabolism; One carbon pool by folate; Methane metabolism; Carbon fixation by Calvin cycle; Other carbon fixation pathways; Thiamine metabolism; Riboflavin metabolism; Vitamin B6 metabolism; Nicotinate and nicotinamide metabolism; Pantothenate and CoA biosynthesis; Biotin metabolism; Lipoic acid metabolism; Folate biosynthesis; Atrazine degradation; Porphyrin metabolism; Terpenoid backbone biosynthesis; Carotenoid biosynthesis; Pinene, camphor and geraniol degradation; Sesquiterpenoid and triterpenoid biosynthesis; Nitrogen metabolism; Sulfur metabolism; Caprolactam degradation; Degradation of flavonoids; Steroid degradation; Biosynthesis of various other secondary metabolites; Biosynthesis of various antibiotics; Biosynthesis of various plant secondary metabolites; Biosynthesis of unsaturated fatty acids; Biosynthesis of ansamycins; Biosynthesis of siderophore group nonribosomal peptides; Biosynthesis of vancomycin group antibiotics; Biosynthesis of type II polyketide products; Biosynthesis of enediyne antibiotics
